Transport, Inner Membrane in an organism or community that the file does not name (part 1 of 2)
Subsystem of AA1 (Toepfer-Lab/C7-maize-syncom), a genome-scale metabolic model of an organism or community that the file does not name. It holds 207 reactions and 94 genes.
The model file names no subsystems; reactions are grouped by the subsystem or pathway that their identifiers have in BiGG, VMH, KEGG or MetaCyc, so a group may be only a fragment of its pathway.

reaction | equation | compartment | EC | gene rule | PMID
12DGR120tipp: 1,2 diacylglycerol transport via flipping (periplasm to cytoplasm, n-C12:0) | 1,2-Diacyl-sn-glycerol (didodecanoyl, n-C12:0) [periplasm] → 1,2-Diacyl-sn-glycerol (didodecanoyl, n-C12:0) [cytosol] | several | - | - | -
12DGR140tipp: 1,2 diacylglycerol transport via flipping (periplasm to cytoplasm, n-C14:0) | 1,2-Diacyl-sn-glycerol (ditetradecanoyl, n-C14:0) [periplasm] → 1,2-Diacyl-sn-glycerol (ditetradecanoyl, n-C14:0) [cytosol] | several | - | - | -
12DGR141tipp: 1,2 diacylglycerol transport via flipping (periplasm to cytoplasm, n-C14:1) | 1,2-Diacyl-sn-glycerol (ditetradec-7-enoyl, n-C14:1) [periplasm] → 1,2-Diacyl-sn-glycerol (ditetradec-7-enoyl, n-C14:1) [cytosol] | several | - | - | -
12DGR161tipp: 1,2 diacylglycerol transport via flipping (periplasm to cytoplasm, n-C16:1) | 1,2-Diacyl-sn-glycerol (dihexadec-9-enoyl, n-C16:1) [periplasm] → 1,2-Diacyl-sn-glycerol (dihexadec-9-enoyl, n-C16:1) [cytosol] | several | - | - | -
12DGR180tipp: 1,2 diacylglycerol transport via flipping (periplasm to cytoplasm, n-C18:0) | 1,2-Diacyl-sn-glycerol (dioctadecanoyl, n-C18:0) [periplasm] → 1,2-Diacyl-sn-glycerol (dioctadecanoyl, n-C18:0) [cytosol] | several | - | - | -
12DGR181tipp: 1,2 diacylglycerol transport via flipping (periplasm to cytoplasm, n-C18:1) | 1,2-Diacyl-sn-glycerol (dioctadec-11-enoyl, n-C18:1) [periplasm] → 1,2-Diacyl-sn-glycerol (dioctadec-11-enoyl, n-C18:1) [cytosol] | several | - | - | -
2AGPE160tipp: 2-Acyl-sn-glycero-3-phosphoethanolamine (n-C16:0) transporter via facilitated diffusion (periplasm) | 2-Acyl-sn-glycero-3-phosphoethanolamine (n-C16:0) [periplasm] → 2-Acyl-sn-glycero-3-phosphoethanolamine (n-C16:0) [cytosol] | several | - | WP_079223839.1 | -
2AGPE161tipp: 2-Acyl-sn-glycero-3-phosphoethanolamine (n-C16:1) transporter via facilitated diffusion (periplasm) | 2-Acyl-sn-glycero-3-phosphoethanolamine (n-C16:1) [periplasm] → 2-Acyl-sn-glycero-3-phosphoethanolamine (n-C16:1) [cytosol] | several | - | WP_079223839.1 | -
2AGPE180tipp: 2-Acyl-sn-glycero-3-phosphoethanolamine (n-C18:0) transporter via facilitated diffusion (periplasm) | 2-Acyl-sn-glycero-3-phosphoethanolamine (n-C18:0) [periplasm] → 2-Acyl-sn-glycero-3-phosphoethanolamine (n-C18:0) [cytosol] | several | - | WP_079223839.1 | -
2AGPE181tipp: 2-Acyl-sn-glycero-3-phosphoethanolamine (n-C18:1) transporter via facilitated diffusion (periplasm) | 2-Acyl-sn-glycero-3-phosphoethanolamine (n-C18:1) [periplasm] → 2-Acyl-sn-glycero-3-phosphoethanolamine (n-C18:1) [cytosol] | several | - | WP_079223839.1 | -
2AGPG160tipp: 2-Acyl-sn-glycero-3-phosphoglycerol (n-C16:0) transporter via facilitated diffusion (periplasm) | 2-Acyl-sn-glycero-3-phosphoglycerol (n-C16:0) [periplasm] → 2-Acyl-sn-glycero-3-phosphoglycerol (n-C16:0) [cytosol] | several | - | WP_079223839.1 | -
2AGPG161tipp: 2-Acyl-sn-glycero-3-phosphoglycerol (n-C16:1) transporter via facilitated diffusion (periplasm) | 2-Acyl-sn-glycero-3-phosphoglycerol (n-C16:1) [periplasm] → 2-Acyl-sn-glycero-3-phosphoglycerol (n-C16:1) [cytosol] | several | - | WP_079223839.1 | -
2AGPG180tipp: 2-Acyl-sn-glycero-3-phosphoglycerol (n-C18:0) transporter via facilitated diffusion (periplasm) | 2-Acyl-sn-glycero-3-phosphoglycerol (n-C18:0) [periplasm] → 2-Acyl-sn-glycero-3-phosphoglycerol (n-C18:0) [cytosol] | several | - | WP_079223839.1 | -
2AGPG181tipp: 2-Acyl-sn-glycero-3-phosphoglycerol (n-C18:1) transporter via facilitated diffusion (periplasm) | 2-Acyl-sn-glycero-3-phosphoglycerol (n-C18:1) [periplasm] → 2-Acyl-sn-glycero-3-phosphoglycerol (n-C18:1) [cytosol] | several | - | WP_079223839.1 | -
3OXOADPt_pp: 3OXOADPt LPAREN pp RPAREN | 3-Oxoadipate [periplasm] + H+ [periplasm] → 3-Oxoadipate [cytosol] + H+ [cytosol] | several | - | WP_079221452.1 | -
4HBZt3pp: 4-hydroxybenzoate transport out via antiporter | 4-Hydroxybenzoate [cytosol] + H+ [periplasm] → 4-Hydroxybenzoate [periplasm] + H+ [cytosol] | several | - | WP_079224396.1 and WP_079224399.1 | -
ABUTt2pp: 4-aminobutyrate transport in via proton symport (periplasm) | 4-Aminobutanoate [periplasm] + H+ [periplasm] → 4-Aminobutanoate [cytosol] + H+ [cytosol] | several | - | WP_079222772.1 | -
ACACt2pp: Acetoacetate transport via proton symport  (periplasm) | Acetoacetate [periplasm] + H+ [periplasm] → Acetoacetate [cytosol] + H+ [cytosol] | several | - | WP_174208707.1 | -
ACGAptspp: N-Acetyl-D-glucosamine transport via PEP:Pyr PTS  (periplasm) | N-Acetyl-D-glucosamine [periplasm] + Phosphoenolpyruvate [cytosol] → N-Acetyl-D-glucosamine 6-phosphate [cytosol] + Pyruvate [cytosol] | several | - | WP_079220893.1 and WP_079220894.1 | -
ACt5pp: Acetate transport in via proton symport | Acetate [periplasm] + 2 H+ [periplasm] → Acetate [cytosol] + 2 H+ [cytosol] | several | - | WP_079221783.1 | -
ADEt2rpp: Adenine transport via proton symport (reversible) (periplasm) | Adenine [periplasm] + H+ [periplasm] → Adenine [cytosol] + H+ [cytosol] | several | - | WP_079220602.1 | -
ADNt2pp: Adenosine transport in via proton symport (periplasm) | Adenosine [periplasm] + H+ [periplasm] → Adenosine [cytosol] + H+ [cytosol] | several | - | WP_079220997.1 | -
ALAt2pp: L-alanine transport in via proton symport (periplasm) | L-Alanine [periplasm] + H+ [periplasm] → L-Alanine [cytosol] + H+ [cytosol] | several | - | WP_079220456.1 or WP_079225133.1 | -
APCtpp: Ampicilin transport  periplasm | Ampicillin [periplasm] → Ampicillin [cytosol] | several | - | - | -
ARBt3ipp: L-arabinose transport via proton antiport (periplasm) | L-Arabinose [cytosol] + H+ [periplasm] → L-Arabinose [periplasm] + H+ [cytosol] | several | - | WP_079222313.1 or WP_079224200.1 | -
ARGabcpp: L-arginine transport via ABC system (periplasm) | L-Arginine [periplasm] + ATP [cytosol] + H2O [cytosol] → ADP [cytosol] + L-Arginine [cytosol] + H+ [cytosol] + Phosphate [cytosol] | several | 3.6.3.21 | WP_079221660.1 | -
ARGORNt7pp: Arginine/ornithine antiporter (periplasm) | L-Arginine [periplasm] + Ornithine [cytosol] ⇌ L-Arginine [cytosol] + Ornithine [periplasm] | several | - | WP_079221936.1 | -
ORNabcpp: Ornithine transport via ABC system (periplasm) | ATP [cytosol] + H2O [cytosol] + Ornithine [periplasm] → ADP [cytosol] + H+ [cytosol] + Ornithine [cytosol] + Phosphate [cytosol] | several | 3.6.3.21 | WP_079221660.1 | -
ASPt2_2pp: Aspartate transport via proton symport (2 H) (periplasm) | L-Aspartate [periplasm] + 2 H+ [periplasm] → L-Aspartate [cytosol] + 2 H+ [cytosol] | several | - | WP_079221783.1 or WP_079223214.1 | -
SUCASPtpp: Succinate:aspartate antiporter (periplasm) | L-Aspartate [periplasm] + Succinate [cytosol] ⇌ L-Aspartate [cytosol] + Succinate [periplasm] | several | - | - | -
SUCCt2_2pp: Succinate transport via proton symport (2 H) (periplasm) | 2 H+ [periplasm] + Succinate [periplasm] → 2 H+ [cytosol] + Succinate [cytosol] | several | - | WP_079221783.1 or WP_079223214.1 | -
SUCFUMtpp: Succinate:fumarate antiporter (periplasm) | Fumarate [periplasm] + Succinate [cytosol] ⇌ Fumarate [cytosol] + Succinate [periplasm] | several | - | - | -
SUCMALtpp: Succinate:malate antiporter (periplasm) | L-Malate [periplasm] + Succinate [cytosol] ⇌ L-Malate [cytosol] + Succinate [periplasm] | several | - | - | -
ASPt2pp: L-aspartate transport in via proton symport (periplasm) | L-Aspartate [periplasm] + H+ [periplasm] → L-Aspartate [cytosol] + H+ [cytosol] | several | - | WP_079223022.1 | -
BALAt2pp: Beta-alanine transport in via proton symport (periplasm) | Beta-Alanine [periplasm] + H+ [periplasm] → Beta-Alanine [cytosol] + H+ [cytosol] | several | - | WP_079220456.1 or WP_079222772.1 | -
BTDDtpp: Butanediol  pasive diffusion | R R 2 3 Butanediol [periplasm] ⇌ R R 2 3 Butanediol [cytosol] | several | - | - | -
BUTSO3abcpp: Butanesulfonate transport via ABC system (periplasm) | ATP [cytosol] + Butanesulfonate [periplasm] + H2O [cytosol] → ADP [cytosol] + Butanesulfonate [cytosol] + H+ [cytosol] + Phosphate [cytosol] | several | - | WP_006442371.1 or WP_079221774.1 or WP_079223502.1 | -
BZt2_pp: Benzoate transport in via proton symport  2H | Benzoate [periplasm] + 2 H+ [periplasm] → Benzoate [cytosol] + 2 H+ [cytosol] | several | - | WP_079221783.1 | -
CD2t4pp: Cadmium (Cd+2) transport out via proton antiport (periplasm) | Cadmium [cytosol] + H+ [periplasm] + Potassium [periplasm] → Cadmium [periplasm] + H+ [cytosol] + Potassium [cytosol] | several | - | WP_079221189.1 or (WP_079222046.1 and WP_079222287.1) | -
CINNMtpp: Cinnamic acid transport  diffusion  periplasm | Trans-Cinnamate [cytosol] ⇌ Trans-Cinnamate [periplasm] | several | - | - | -
CITt_kt: Citrate proton symport periplasm | Citrate [periplasm] + H+ [periplasm] → Citrate [cytosol] + H+ [cytosol] | several | - | WP_079225368.1 | -
CMt2ppi: Chloramphenicol transport via diffusion  periplasm to cytosol | Chloramphenicol [periplasm] → Chloramphenicol [cytosol] | several | - | - | -
CO2tpp: CO2 transporter via diffusion (periplasm) | CO2 [periplasm] ⇌ CO2 [cytosol] | several | - | none (spontaneous) | -
COBALTt4pp: Cobalt transport out via proton antiporter (periplasm) | Co2+ [cytosol] + H+ [periplasm] + Potassium [periplasm] → Co2+ [periplasm] + H+ [cytosol] + Potassium [cytosol] | several | - | WP_079221189.1 or (WP_079222046.1 and WP_079222287.1) | -
CONFRLtpp: Conyferyl alcohol transport via diffusion   periplasm | Coniferol [periplasm] ⇌ Coniferol [cytosol] | several | - | - | -
CRO4abcpp: Chromate transport via ABC system (periplasm) | ATP [cytosol] + Chromate [periplasm] + H2O [cytosol] → ADP [cytosol] + Chromate [cytosol] + H+ [cytosol] + Phosphate [cytosol] | several | - | WP_079221602.1 | -
CTBTabcpp: Crotonobetaine transport via ABC system (periplasm) | ATP [cytosol] + Crotonobetaine [periplasm] + H2O [cytosol] → ADP [cytosol] + Crotonobetaine [cytosol] + H+ [cytosol] + Phosphate [cytosol] | several | - | - | -
CTBTt2rpp: Cronobetaine outward transport (H+ antiport) | Crotonobetaine [periplasm] + H+ [periplasm] ⇌ Crotonobetaine [cytosol] + H+ [cytosol] | several | - | WP_079222059.1 | -
CUabcpp: Copper transport via ABC system (periplasm) | ATP [cytosol] + Copper [periplasm] + H2O [cytosol] → ADP [cytosol] + Copper [cytosol] + H+ [cytosol] + Phosphate [cytosol] | several | 3.6.3.4 | WP_079222270.1 | -
CYTDt2pp: Cytidine transport in via proton symport (periplasm) | Cytidine [periplasm] + H+ [periplasm] → Cytidine [cytosol] + H+ [cytosol] | several | - | WP_079220997.1 | -
Cotpp: Co transport via diffusion (periplasm to cytosol) | Carbon monoxide [periplasm] ⇌ Carbon monoxide [cytosol] | several | - | none (spontaneous) | -
DADNt2pp: Deoxyadenosine transport in via proton symport (periplasm) | Deoxyadenosine [periplasm] + H+ [periplasm] → Deoxyadenosine [cytosol] + H+ [cytosol] | several | - | WP_079220997.1 | -
DALAt2pp: D-alanine transport in via proton symport (periplasm) | D-Alanine [periplasm] + H+ [periplasm] → D-Alanine [cytosol] + H+ [cytosol] | several | - | WP_079220456.1 | -
DARBt3ipp: D-arabinose transport via proton antiport (periplasm) | D Arabinose [cytosol] + H+ [periplasm] → D Arabinose [periplasm] + H+ [cytosol] | several | - | WP_079224200.1 | -
DCYTt2pp: Deoxycytidine transport in via proton symport (periplasm) | Deoxycytidine [periplasm] + H+ [periplasm] → Deoxycytidine [cytosol] + H+ [cytosol] | several | - | WP_079220997.1 | -
DGSNt2pp: Deoxyguanosine transport in via proton symport (periplasm) | Deoxyguanosine [periplasm] + H+ [periplasm] → Deoxyguanosine [cytosol] + H+ [cytosol] | several | - | WP_079220997.1 | -
DINSt2pp: Deoxyinosine transport in via proton symport (periplasm) | Deoxyinosine [periplasm] + H+ [periplasm] → Deoxyinosine [cytosol] + H+ [cytosol] | several | - | WP_079220997.1 | -
DSERt2pp: D-serine transport in via proton symport (periplasm) | H+ [periplasm] + D-Serine [periplasm] → H+ [cytosol] + D-Serine [cytosol] | several | - | WP_079220456.1 | -
DTYRt2rpp: D tyrosine reversible transport via proton symport  periplasm | H+ [periplasm] + D Tyrosine [periplasm] → H+ [cytosol] + D Tyrosine [cytosol] | several | - | - | -
DURIt2pp: Deoxyuridine transport in via proton symport (periplasm) | Deoxyuridine [periplasm] + H+ [periplasm] → Deoxyuridine [cytosol] + H+ [cytosol] | several | - | WP_079220997.1 | -
D_LACt2pp: D-lactate transport via proton symport (periplasm) | H+ [periplasm] + D-Lactate [periplasm] → H+ [cytosol] + D-Lactate [cytosol] | several | - | WP_079222237.1 | -
ETOHtrpp: Ethanol reversible transport via diffusion (periplasm) | Ethanol [periplasm] ⇌ Ethanol [cytosol] | several | - | none (spontaneous) | -
FACOAL40It2pp: Fatty-acid--CoA ligase (isobutanoate transport via vectoral Co-A coupling) | ATP [cytosol] + CoA [cytosol] + H+ [periplasm] + Isobutyrate [periplasm] → AMP [cytosol] + H+ [cytosol] + Isobutyryl-CoA [cytosol] + Diphosphate [cytosol] | several | - | WP_079224792.1 | -
FACOAL40t2pp: Fatty-acid--CoA ligase (butanoate transport via vectoral Co-A coupling) | ATP [cytosol] + Butyrate (n-C4:0) [periplasm] + CoA [cytosol] + H+ [periplasm] → AMP [cytosol] + Butanoyl-CoA [cytosol] + H+ [cytosol] + Diphosphate [cytosol] | several | - | WP_079224792.1 | -
FACOAL50It2pp: Fatty-acid--CoA ligase (isovalerate transport via vectoral Co-A coupling) | 3-Methylbutanoic acid [periplasm] + ATP [cytosol] + CoA [cytosol] + H+ [periplasm] → AMP [cytosol] + H+ [cytosol] + Isovaleryl-CoA [cytosol] + Diphosphate [cytosol] | several | - | WP_079224792.1 | -
FACOAL50t2pp: Fatty-acid--CoA ligase (pentanoate / valerate transport via vectoral Co-A coupling) | ATP [cytosol] + CoA [cytosol] + H+ [periplasm] + Pentanoate [periplasm] → AMP [cytosol] + H+ [cytosol] + Diphosphate [cytosol] + Pentanoyl-CoA [cytosol] | several | - | WP_079221766.1 or WP_079224029.1 or WP_079224792.1 | -
FALDtpp: Formaldehyde transport via diffusion (periplasm) | Formaldehyde [periplasm] ⇌ Formaldehyde [cytosol] | several | - | none (spontaneous) | -
FE3Gabcpp: Iron (III) transport via ABC system (GTP) (periplasm) | Iron (Fe3+) [periplasm] + GTP [cytosol] + H2O [cytosol] → Iron (Fe3+) [cytosol] + GDP [cytosol] + H+ [cytosol] + Phosphate [cytosol] | several | - | WP_079222747.1 | -
FEENTERtpp: Enterochelin transport (secretion) | Enterochelin [cytosol] + H+ [periplasm] → Enterochelin [periplasm] + H+ [cytosol] | several | - | WP_079222524.1 | -
FERtpp: Ferulate transport via diffusion   periplasm | Ferulate [periplasm] ⇌ Ferulate [cytosol] | several | - | - | -
FRUpts2pp: Fructose transport via PEP:Pyr PTS (f6p generating) (periplasm) | D-Fructose [periplasm] + Phosphoenolpyruvate [cytosol] → D-Fructose 6-phosphate [cytosol] + Pyruvate [cytosol] | several | - | WP_079220893.1 and WP_079220894.1 | -
FRUptspp: D-fructose transport via PEP:Pyr PTS (periplasm) | D-Fructose [periplasm] + Phosphoenolpyruvate [cytosol] → D-Fructose 1-phosphate [cytosol] + Pyruvate [cytosol] | several | - | WP_079220893.1 and WP_079220894.1 | -
FUMt2_2pp: Fumarate transport via proton symport (2 H) (periplasm) | Fumarate [periplasm] + 2 H+ [periplasm] → Fumarate [cytosol] + 2 H+ [cytosol] | several | - | WP_079221783.1 or WP_079223214.1 | -
G3PCabcpp: Sn-glycerol-3-phosphocholine transport via ABC system (periplasm) | ATP [cytosol] + Sn-Glycero-3-phosphocholine [periplasm] + H2O [cytosol] → ADP [cytosol] + Sn-Glycero-3-phosphocholine [cytosol] + H+ [cytosol] + Phosphate [cytosol] | several | - | WP_079221499.1 | -
G3PEabcpp: Sn-glycerol-3-phosphoethanolamine transport via ABC system (periplasm) | ATP [cytosol] + Sn-Glycero-3-phosphoethanolamine [periplasm] + H2O [cytosol] → ADP [cytosol] + Sn-Glycero-3-phosphoethanolamine [cytosol] + H+ [cytosol] + Phosphate [cytosol] | several | - | WP_079221499.1 | -
G3PGabcpp: Sn-glycerol-3-phosphoglycerol transport via ABC system (periplasm) | ATP [cytosol] + Glycerophosphoglycerol [periplasm] + H2O [cytosol] → ADP [cytosol] + Glycerophosphoglycerol [cytosol] + H+ [cytosol] + Phosphate [cytosol] | several | - | WP_079221499.1 | -
GALURt2rpp: D-galacturonate transport via proton symport, reversible (periplasm) | D-Galacturonate [periplasm] + H+ [periplasm] → D-Galacturonate [cytosol] + H+ [cytosol] | several | - | WP_079222849.1 or (WP_079224524.1 and WP_079224526.1 and WP_079224528.1) | -
GLCabcpp: D-glucose transport via ABC system (periplasm) | ATP [cytosol] + D-Glucose [periplasm] + H2O [cytosol] → ADP [cytosol] + D-Glucose [cytosol] + H+ [cytosol] + Phosphate [cytosol] | several | 3.6.3.17 | WP_079221499.1 | -
GLCptspp: D-glucose transport via PEP:Pyr PTS (periplasm) | D-Glucose [periplasm] + Phosphoenolpyruvate [cytosol] → D-Glucose 6-phosphate [cytosol] + Pyruvate [cytosol] | several | - | WP_079220893.1 and WP_079220894.1 | -
GLCt2pp: D-glucose transport in via proton symport (periplasm) | D-Glucose [periplasm] + H+ [periplasm] → D-Glucose [cytosol] + H+ [cytosol] | several | - | WP_079221484.1 | -
GLUt2rpp: L-glutamate transport via proton symport, reversible (periplasm) | L-Glutamate [periplasm] + H+ [periplasm] → L-Glutamate [cytosol] + H+ [cytosol] | several | - | WP_079223022.1 | -
GLYC2Pabcpp: Sn-Glycerol 2-phosphate transport via ABC system (periplasm) | ATP [cytosol] + Glycerol 2-phosphate [periplasm] + H2O [cytosol] → ADP [cytosol] + Glycerol 2-phosphate [cytosol] + H+ [cytosol] + Phosphate [cytosol] | several | - | WP_079221499.1 | -
GLYC3Pabcpp: Sn-Glycerol 3-phosphate transport via ABC system (periplasm) | ATP [cytosol] + Glycerol 3-phosphate [periplasm] + H2O [cytosol] → ADP [cytosol] + Glycerol 3-phosphate [cytosol] + H+ [cytosol] + Phosphate [cytosol] | several | 3.6.3.20 | WP_079221499.1 | -
GLYCLTt2rpp: Glycolate transport via proton symport, reversible (periplasm) | Glycolate [periplasm] + H+ [periplasm] → Glycolate [cytosol] + H+ [cytosol] | several | - | WP_079222237.1 | -
GLYCtpp: Glycerol transport via channel (periplasm) | Glycerol [cytosol] ⇌ Glycerol [periplasm] | several | - | none (spontaneous) | -
GTHRDabc2pp: Glutathione export via ABC system (cytoplasm to periplasm) | ATP [cytosol] + Reduced glutathione [cytosol] + H2O [cytosol] → ADP [cytosol] + Reduced glutathione [periplasm] + H+ [cytosol] + Phosphate [cytosol] | several | - | WP_079222499.1 and WP_079222500.1 | -
GUAt2pp: Guanine transport in via proton symport (periplasm) | Guanine [periplasm] + H+ [periplasm] → Guanine [cytosol] + H+ [cytosol] | several | - | WP_079220602.1 or WP_079223108.1 | -
H2Otpp: H2O transport via diffusion (periplasm) | H2O [periplasm] ⇌ H2O [cytosol] | several | - | WP_079222755.1 (can also be spontaneous) | -
HKtpp: H+/K+ gastric/non-gastric P-ATPase and ABC ATPase (periplasm) | ATP [cytosol] + H2O [cytosol] + Potassium [periplasm] → ADP [cytosol] + H+ [periplasm] + Potassium [cytosol] + Phosphate [cytosol] | several | 3.6.3.10, 3.6.3.12 | WP_079224997.1 | -
HOMt2pp: L-homoserineserine efflux via proton symport | H+ [periplasm] + L-Homoserine [cytosol] → H+ [cytosol] + L-Homoserine [periplasm] | several | - | WP_079222581.1 or WP_079223325.1 | -
HXANt2pp: Hypoxanthine transport in via proton symport (periplasm) | H+ [periplasm] + Hypoxanthine [periplasm] → H+ [cytosol] + Hypoxanthine [cytosol] | several | - | WP_079220602.1 | -
ICITt_kt: Isocitrate transport in via proton symport | H+ [periplasm] + Isocitrate [periplasm] → H+ [cytosol] + Isocitrate [cytosol] | several | - | WP_079225368.1 | -
INDOLEt2pp: Indole transport via proton symport, irreversible (periplasm) | H+ [periplasm] + Indole [periplasm] → H+ [cytosol] + Indole [cytosol] | several | - | WP_079223416.1 or (WP_079223192.1 and WP_079223416.1) or (WP_079223415.1 and WP_079223416.1) or (WP_079223192.1 and WP_079223415.1 and WP_079223416.1) | -
ISETACabcpp: Isethionate transport via ABC system (periplasm) | ATP [cytosol] + H2O [cytosol] + Isethionic acid [periplasm] → ADP [cytosol] + H+ [cytosol] + Isethionic acid [cytosol] + Phosphate [cytosol] | several | - | WP_006442371.1 or WP_079221774.1 or WP_079223502.1 | -
K2L4Aabcpp: KDO(2)-lipid IV A transport via ABC system (periplasm) | ATP [cytosol] + H2O [cytosol] + KDO(2)-lipid IV(A) [cytosol] → ADP [cytosol] + H+ [cytosol] + KDO(2)-lipid IV(A) [periplasm] + Phosphate [cytosol] | several | - | WP_079221381.1 or WP_079221564.1 | -
LALALGLUtpp: L-alanyl-L-glutamate transport in via proton symport (periplasm) | L-alanine-L-glutamate [periplasm] + H+ [periplasm] → L-alanine-L-glutamate [cytosol] + H+ [cytosol] | several | - | WP_079223928.1 or WP_079225133.1 | -
LCTSt3ipp: Lactose transport via proton aniport (periplasm) | H+ [periplasm] + Lactose [cytosol] → H+ [cytosol] + Lactose [periplasm] | several | - | WP_079224200.1 or WP_202818512.1 | -
LEUt3pp: L-leucine transport out via proton antiport (periplasm) | H+ [periplasm] + L-Leucine [cytosol] → H+ [cytosol] + L-Leucine [periplasm] | several | - | WP_079224428.1 | -
L_LACt2rpp: L-lactate reversible transport via proton symport (periplasm) | H+ [periplasm] + L-Lactate [periplasm] → H+ [cytosol] + L-Lactate [cytosol] | several | - | WP_079222237.1 | -
MALDt2_2pp: D-Malate transport via proton symport (2 H) (periplasm) | 2 H+ [periplasm] + D-Malate [periplasm] → 2 H+ [cytosol] + D-Malate [cytosol] | several | - | WP_079221783.1 or WP_079223214.1 | -
MALTHXabcpp: Maltohexaose transport via ABC system (periplasm) | ATP [cytosol] + H2O [cytosol] + Maltohexaose [periplasm] → ADP [cytosol] + H+ [cytosol] + Maltohexaose [cytosol] + Phosphate [cytosol] | several | - | WP_079221499.1 | -
MALt2_2pp: Malate transport via proton symport (2 H) (periplasm) | 2 H+ [periplasm] + L-Malate [periplasm] → 2 H+ [cytosol] + L-Malate [cytosol] | several | - | WP_079221783.1 or WP_079223214.1 | -
MELIBt2pp: Melibiose transport in via symport (periplasm) | H+ [periplasm] + Melibiose [periplasm] → H+ [cytosol] + Melibiose [cytosol] | several | - | - | -
MEOHtrpp: Methanol reversible transport via diffusion (periplasm) | Methanol [periplasm] ⇌ Methanol [cytosol] | several | - | none (spontaneous) | -
METDabcpp: D-methionine transport via ABC system (periplasm) | ATP [cytosol] + H2O [cytosol] + D-Methionine [periplasm] → ADP [cytosol] + H+ [cytosol] + D-Methionine [cytosol] + Phosphate [cytosol] | several | - | WP_079223801.1 or (WP_079223454.1 and WP_079223455.1 and WP_079223577.1) | -
MN2tipp: Manganese transport in via permease (no H+) | Manganese [cytosol] → Manganese [periplasm] | several | - | WP_079224342.1 | -
MSO3abcpp: Methanesulfonate transport via ABC system (periplasm) | ATP [cytosol] + H2O [cytosol] + Methanesulfonate [periplasm] → ADP [cytosol] + H+ [cytosol] + Methanesulfonate [cytosol] + Phosphate [cytosol] | several | - | WP_006442371.1 or WP_079221774.1 or WP_079223502.1 | -
M_XYLtpp: Passive diffusion | M-Xylene [periplasm] ⇌ M-Xylene [cytosol] | several | - | - | -
NI2t4pp: Nickel transport out via antiport (periplasm) | H+ [periplasm] + Potassium [periplasm] + Nickel [cytosol] → H+ [cytosol] + Potassium [cytosol] + Nickel [periplasm] | several | - | WP_079221189.1 or (WP_079222046.1 and WP_079222287.1) | -
NO3abcpp: Nitrate transport via ABC system (periplasm) | ATP [cytosol] + H2O [cytosol] + Nitrate [periplasm] → ADP [cytosol] + H+ [cytosol] + Nitrate [cytosol] + Phosphate [cytosol] | several | 3.6.3.26 | WP_079221774.1 | -
NO3t2pp: Nitrate transport in via proton symport (periplasm) | H+ [periplasm] + Nitrate [periplasm] → H+ [cytosol] + Nitrate [cytosol] | several | - | WP_079222082.1 | -